One subsystem of Path2Models BMID000000140973, a genome-scale metabolic model of Allochromatium vinosum (strain ATCC 17899 / DSM 180 / NBRC 103801 / D): 1 reaction.
The model assigns no subsystems; reactions are grouped by the KEGG pathway of their KEGG reaction, so a group may be only a fragment of its pathway. Arrows are two-way because the pipeline did not curate directions.

reaction | equation | compartment | EC | gene rule | PMID
R08099 | geranial <-> neral | intracellular | - | - | -

Subsystem: Geraniol degradation